Steroid hormone biosynthesis in Streptomyces davawensis JCM 4913
Subsystem of Path2Models BMID000000142216, a genome-scale metabolic model of Streptomyces davawensis JCM 4913. It holds 1 reaction and 1 gene.
The model assigns no subsystems; reactions are grouped by the KEGG pathway of their KEGG reaction, so a group may be only a fragment of its pathway. Arrows are two-way because the pipeline did not curate directions.

reaction | equation | compartment | EC | gene rule | PMID
Pregnanediol:NAD+ oxidoreductase | H(+) + NADH(2-) + 3beta-hydroxy-5beta-pregnan-20-one <-> Pregnanediol + NAD(+) | intracellular | 1.1.1.53 | BN159_5018 | -